Metabolic pathways - Pelosinus sp. UFO1 (part 6 of 7)
KEGG pathway puf01100
Organism: Pelosinus sp. UFO1 (Prokaryotes > Bacteria > other Bacillota > Pelosinus)
The steps and any description are KEGG's general ones. This genome's genes are matched to them by orthology.

Further reactions
1-(5'-Phosphoribosyl)-5-amino-4-imidazolecarboxamide <=> 5-Amino-4-imidazolecarboxyamide. 1-(5'-Phosphoribosyl)-5-amino-4-imidazolecarboxamide + Diphosphate <=> 5-Amino-4-imidazolecarboxyamide + 5-Phospho-alpha-D-ribose 1-diphosphate (R04378, EC 2.4.2.7). Catalysed by adenine phosphoribosyltransferase: UFO1_1911.
Hypoxanthine <=> Adenine. Adenine + H2O <=> Hypoxanthine + Ammonia (R01244, EC 3.5.4.2). Catalysed by adenine deaminase: UFO1_1839, UFO1_3196.
Hypoxanthine <=> Deoxyinosine. Deoxyinosine + Orthophosphate <=> Hypoxanthine + 2-Deoxy-D-ribose 1-phosphate (R02748, EC 2.4.2.1). Catalysed by purine-nucleoside phosphorylase: UFO1_1342; purine-nucleoside phosphorylase: UFO1_1301.
IMP <=> Hypoxanthine. IMP + Diphosphate <=> Hypoxanthine + 5-Phospho-alpha-D-ribose 1-diphosphate (R01132, EC 2.4.2.8). Catalysed by hypoxanthine phosphoribosyltransferase: UFO1_0498.
Dimethylallyl diphosphate <=> tRNA containing 6-isopentenyladenosine. Dimethylallyl diphosphate + tRNA adenine <=> Diphosphate + tRNA containing 6-isopentenyladenosine (R01122, EC 2.5.1.75). Catalysed by tRNA dimethylallyltransferase: UFO1_2140.
3-Methyl-2-oxobutanoic acid <=> L-Valine. L-Valine + H2O + NAD+ <=> 3-Methyl-2-oxobutanoic acid + Ammonia + NADH + H+ (R01434, EC 1.4.1.9). Catalysed by leucine dehydrogenase: UFO1_3589.
2-Oxobutanoate <=> Propanoyl-CoA. 2-Oxobutanoate + CoA <=> Propanoyl-CoA + Formate (R06987, EC 2.3.1.54). Catalysed by formate C-acetyltransferase: UFO1_0431.
(S)-3-Methyl-2-oxopentanoic acid <=> L-Isoleucine. L-Isoleucine + NAD+ + H2O <=> (S)-3-Methyl-2-oxopentanoic acid + Ammonia + NADH + H+ (R02196, EC 1.4.1.9). Catalysed by leucine dehydrogenase: UFO1_3589.
alpha-D-Glucose <=> D-Fructose (R00878, EC 5.3.1.5). Catalysed by xylose isomerase: UFO1_4775.
D-Fructose <=> D-Fructose 6-phosphate. ATP + D-Fructose <=> ADP + D-Fructose 6-phosphate (R00760, EC 2.7.1.1, 2.7.1.4). Catalysed by hexokinase: UFO1_4440; fructokinase: UFO1_1328.
D-Fructose 1-phosphate <=> Glycerone phosphate. D-Fructose 1-phosphate <=> Glycerone phosphate + D-Glyceraldehyde (R02568, EC 4.1.2.13). Catalysed by fructose-bisphosphate aldolase, class II: UFO1_0259, UFO1_0723, UFO1_1321, UFO1_1478, UFO1_1870, UFO1_3174, UFO1_3742.
D-Fructose 1-phosphate <=> D-Fructose 1,6-bisphosphate. ATP + D-Fructose 1-phosphate <=> ADP + D-Fructose 1,6-bisphosphate (R13203, EC 2.7.1.56). Catalysed by 1-phosphofructokinase: UFO1_0941, UFO1_4292.
D-Mannose <=> D-Mannose 6-phosphate. Protein N(pi)-phospho-L-histidine + D-Mannose <=> Protein histidine + D-Mannose 6-phosphate (R02630, EC 2.7.1.191). Catalysed by mannose PTS system EIIA component: UFO1_0310, UFO1_1076, UFO1_3349; mannose PTS system EIIAB component: UFO1_3344, UFO1_3348; mannose PTS system EIIC component: UFO1_0312, UFO1_1078, UFO1_3347; mannose PTS system EIID component: UFO1_0313, UFO1_1079, UFO1_3346.
D-Fructose <=> D-Fructose 1-phosphate. Protein N(pi)-phospho-L-histidine + D-Fructose <=> Protein histidine + D-Fructose 1-phosphate (R03232, EC 2.7.1.202). Catalysed by fructose PTS system EIIA component: UFO1_0258, UFO1_1053, UFO1_3333; fructose PTS system EIIB component: UFO1_0260, UFO1_1399, UFO1_3332; fructose PTS system EIIBC or EIIC component: UFO1_0261, UFO1_1398, UFO1_3331, UFO1_4294.
beta-D-Glucose <=> beta-D-Glucose 6-phosphate. ATP + beta-D-Glucose <=> ADP + beta-D-Glucose 6-phosphate (R01600, EC 2.7.1.1). Catalysed by hexokinase: UFO1_4440.
alpha-D-Glucose 6-phosphate <=> alpha-D-Glucose. Protein N(pi)-phospho-L-histidine + D-Glucose <=> Protein histidine + alpha-D-Glucose 6-phosphate (R02738, EC 2.7.1.199). Catalysed by sugar PTS system EIIA component: UFO1_3316; glucose PTS system EIICBA or EIICB component: UFO1_3177.
CTP <=> CMP. CTP + H2O <=> CMP + Diphosphate (R00515, EC 3.6.1.-). Catalysed by nucleoside triphosphate pyrophosphatase: UFO1_2946.
CMP <=> Cytidine. CMP + H2O <=> Cytidine + Orthophosphate (R00511, EC 3.1.3.5). Catalysed by 5'-nucleotidase: UFO1_3592; 5'/3'-nucleotidase: UFO1_2357.
Cytidine <=> Uridine. Cytidine + H2O <=> Uridine + Ammonia (R01878, EC 3.5.4.5). Catalysed by cytidine deaminase: UFO1_2692.
Cytidine <=> Cytosine. Cytidine + Orthophosphate <=> Cytosine + alpha-D-Ribose 1-phosphate (R02296, EC 2.4.2.2). Catalysed by pyrimidine-nucleoside phosphorylase: UFO1_1971; purine/pyrimidine-nucleoside phosphorylase: UFO1_3715.
CMP <=> Cytidine. ATP + Cytidine <=> ADP + CMP (R00513, EC 2.7.1.48). Catalysed by uridine kinase: UFO1_1496.
CMP <=> Cytidine. UTP + Cytidine <=> UDP + CMP (R00516). Catalysed by uridine kinase: UFO1_1496.
CMP <=> Cytidine. GTP + Cytidine <=> GDP + CMP (R00517, EC 2.7.1.48). Catalysed by uridine kinase: UFO1_1496.
CMP <=> Cytidine. dATP + Cytidine <=> dADP + CMP (R01548). Catalysed by uridine kinase: UFO1_1496.
CMP <=> Cytidine. dGTP + Cytidine <=> dGDP + CMP (R02091). Catalysed by uridine kinase: UFO1_1496.
CMP <=> Cytidine. dCTP + Cytidine <=> dCDP + CMP (R02371). Catalysed by uridine kinase: UFO1_1496.
CMP <=> Cytidine. dUTP + Cytidine <=> dUDP + CMP (R02372). Catalysed by uridine kinase: UFO1_1496.
CDP <=> CMP. ATP + CMP <=> ADP + CDP (R00512, EC 2.7.4.25). Catalysed by CMP/dCMP kinase: UFO1_2021.
dUDP <=> dUMP. ATP + dUMP <=> ADP + dUDP (R02098, EC 2.7.4.9). Catalysed by dTMP kinase: UFO1_4330.
dUMP <=> dCMP. dCMP + H2O <=> dUMP + Ammonia (R01663, EC 3.5.4.12). Catalysed by dCMP deaminase: UFO1_4271.
dUTP <=> UTP. UTP + Formate <=> dUTP + CO2 + H2O (R11635, EC 1.1.98.6). Catalysed by ribonucleoside-triphosphate reductase (formate): UFO1_2420, UFO1_3693.
CTP <=> dCTP. CTP + Formate <=> dCTP + CO2 + H2O (R11636, EC 1.1.98.6). Catalysed by ribonucleoside-triphosphate reductase (formate): UFO1_2420, UFO1_3693.
L-Lysine <=> (3S)-3,6-Diaminohexanoate (R00461, EC 5.4.3.2). Catalysed by lysine 2,3-aminomutase: UFO1_1645.
(3S)-3,6-Diaminohexanoate <=> (3S,5S)-3,5-Diaminohexanoate (R03275, EC 5.4.3.3). Catalysed by beta-lysine 5,6-aminomutase alpha subunit: UFO1_1640; beta-lysine 5,6-aminomutase beta subunit: UFO1_1641.
(3S,5S)-3,5-Diaminohexanoate <=> (S)-5-Amino-3-oxohexanoic acid. (3S,5S)-3,5-Diaminohexanoate + H2O + NAD+ <=> (S)-5-Amino-3-oxohexanoic acid + Ammonia + NADH + H+ (R03349, EC 1.4.1.11). Catalysed by L-erythro-3,5-diaminohexanoate dehydrogenase: UFO1_1637.
(S)-5-Amino-3-oxohexanoic acid <=> L-3-Aminobutyryl-CoA. (S)-5-Amino-3-oxohexanoic acid + Acetyl-CoA <=> L-3-Aminobutyryl-CoA + Acetoacetate (R10564, EC 2.3.1.247). Catalysed by 3-keto-5-aminohexanoate cleavage enzyme: UFO1_1432, UFO1_1643.
L-3-Aminobutyryl-CoA <=> Crotonoyl-CoA. L-3-Aminobutyryl-CoA <=> Crotonoyl-CoA + Ammonia (R03030, EC 4.3.1.14). Catalysed by 3-aminobutyryl-CoA ammonia-lyase: UFO1_1642.
Glutaconyl-1-CoA <=> Crotonoyl-CoA. Glutaconyl-1-CoA <=> Crotonoyl-CoA + CO2 (R03028, EC 1.3.8.6, 7.2.4.5). Catalysed by carboxybiotin decarboxylase: UFO1_1201, UFO1_3049, UFO1_3270.
D-Lysine <=> 6-Amino-2-oxohexanoate. D-Lysine + 2-Oxo acid <=> 6-Amino-2-oxohexanoate + D-Amino acid (R02851, EC 2.6.1.21). Catalysed by D-alanine transaminase: UFO1_1566.
D-Lysine <=> (2R,5S)-2,5-Diaminohexanoate (R02852, EC 5.4.3.3). Catalysed by beta-lysine 5,6-aminomutase alpha subunit: UFO1_1640; beta-lysine 5,6-aminomutase beta subunit: UFO1_1641.
L-Serine <=> Dehydroalanine. L-Serine <=> Dehydroalanine + H2O (R00590, EC 4.3.1.17). Catalysed by L-serine dehydratase: UFO1_2768, UFO1_2769.
L-Serine <=> 5,10-Methylenetetrahydromethanopterin. L-Serine + 5,6,7,8-Tetrahydromethanopterin <=> 5,10-Methylenetetrahydromethanopterin + Glycine + H2O (R09099, EC 2.1.2.1). Catalysed by glycine hydroxymethyltransferase: UFO1_4281.
D-Glycerate <=> 2-Hydroxy-3-oxopropanoate. D-Glycerate + NAD+ <=> 2-Hydroxy-3-oxopropanoate + NADH + H+ (R01745, EC 1.1.1.60). Catalysed by 2-hydroxy-3-oxopropionate reductase: UFO1_0111, UFO1_4669.
D-Glycerate <=> 2-Hydroxy-3-oxopropanoate. D-Glycerate + NADP+ <=> 2-Hydroxy-3-oxopropanoate + NADPH + H+ (R01747, EC 1.1.1.60). Catalysed by 2-hydroxy-3-oxopropionate reductase: UFO1_0111, UFO1_4669.
Chitin <=> N-Acetyl-D-glucosamine. Chitin + H2O <=> N-Acetyl-D-glucosamine + Chitin (R01206, EC 3.2.1.14). Catalysed by chitinase: UFO1_0646.
Chitin <=> Chitobiose. Chitin + H2O <=> Chitobiose + Chitin (R02334, EC 3.2.1.14). Catalysed by chitinase: UFO1_0646.
Uroporphyrinogen I <=> Coproporphyrinogen I. Uroporphyrinogen I <=> Coproporphyrinogen I + 4 CO2 (R04972, EC 4.1.1.37). Catalysed by uroporphyrinogen decarboxylase: UFO1_2826.
Protoporphyrin <=> Magnesium protoporphyrin. ATP + Protoporphyrin + Magnesium cation + H2O <=> ADP + Orthophosphate + Magnesium protoporphyrin + 2 H+ (R03877, EC 6.6.1.1). Catalysed by magnesium chelatase subunit D: UFO1_1909; magnesium chelatase subunit I: UFO1_1908.
Hydroxyproline <=> L-1-Pyrroline-3-hydroxy-5-carboxylate. Hydroxyproline + NAD+ <=> L-1-Pyrroline-3-hydroxy-5-carboxylate + NADH + H+ (R03291, EC 1.5.1.2). Catalysed by pyrroline-5-carboxylate reductase: UFO1_2415.
Hydroxyproline <=> L-1-Pyrroline-3-hydroxy-5-carboxylate. Hydroxyproline + NADP+ <=> L-1-Pyrroline-3-hydroxy-5-carboxylate + NADPH + H+ (R03293, EC 1.5.1.2). Catalysed by pyrroline-5-carboxylate reductase: UFO1_2415.
Hydroxyproline <=> (S)-1-Pyrroline-5-carboxylate. Hydroxyproline <=> (S)-1-Pyrroline-5-carboxylate + H2O (R11819, EC 4.2.1.172). Catalysed by trans-4-hydroxy-L-proline dehydratase: UFO1_0399.
alpha-D-Ribose 1-phosphate <=> D-Ribose 5-phosphate (R01057, EC 5.4.2.2, 5.4.2.7). Catalysed by phosphoglucomutase: UFO1_0374; phosphopentomutase: UFO1_1809; phosphomannomutase / phosphoglucomutase: UFO1_0072.
UMP <=> UTP. UTP + H2O <=> UMP + Diphosphate (R00662, EC 3.6.1.-). Catalysed by nucleoside triphosphate pyrophosphatase: UFO1_2946.
UMP <=> Uridine. UMP + H2O <=> Uridine + Orthophosphate (R00963, EC 3.1.3.5). Catalysed by 5'-nucleotidase: UFO1_3592; 5'/3'-nucleotidase: UFO1_2357.
UMP <=> Uracil. UMP + Diphosphate <=> Uracil + 5-Phospho-alpha-D-ribose 1-diphosphate (R00966, EC 2.4.2.9). Catalysed by uracil phosphoribosyltransferase: UFO1_0962; pyrimidine operon attenuation protein / uracil phosphoribosyltransferase: UFO1_2403.
UMP <=> Uridine. UTP + Uridine <=> UDP + UMP (R00967). Catalysed by uridine kinase: UFO1_1496.
UMP <=> Uridine. GTP + Uridine <=> GDP + UMP (R00968, EC 2.7.1.48). Catalysed by uridine kinase: UFO1_1496.
UMP <=> Uridine. ITP + Uridine <=> IDP + UMP (R00970). Catalysed by uridine kinase: UFO1_1496.
UMP <=> Uridine. dGTP + Uridine <=> dGDP + UMP (R01880). Catalysed by uridine kinase: UFO1_1496.
UMP <=> Uridine. dTTP + Uridine <=> dTDP + UMP (R02097). Catalysed by uridine kinase: UFO1_1496.
UMP <=> Uridine. dCTP + Uridine <=> dCDP + UMP (R02327). Catalysed by uridine kinase: UFO1_1496.
UMP <=> Uridine. dUTP + Uridine <=> dUDP + UMP (R02332). Catalysed by uridine kinase: UFO1_1496.
Thiamin diphosphate <=> Thiamin monophosphate. Thiamin diphosphate + H2O <=> Thiamin monophosphate + Orthophosphate (R00615, EC 3.6.1.-). Catalysed by ribosome biogenesis GTPase / thiamine phosphate phosphatase: UFO1_2380, UFO1_3544.
Thiamin diphosphate <=> Thiamin triphosphate. Thiamin diphosphate + ADP <=> Thiamin triphosphate + AMP (R11319, EC 2.7.4.3). Catalysed by adenylate kinase: UFO1_0589.
1-Phosphatidyl-D-myo-inositol <=> Inositol 1-phosphate. 1-Phosphatidyl-D-myo-inositol + H2O <=> Inositol 1-phosphate + 1,2-Diacyl-sn-glycerol (R03332, EC 3.1.4.3). Catalysed by phospholipase C: UFO1_3703.
myo-Inositol <=> 2,4,6/3,5-Pentahydroxycyclohexanone. myo-Inositol + NAD+ <=> 2,4,6/3,5-Pentahydroxycyclohexanone + NADH + H+ (R01183, EC 1.1.1.18). Catalysed by myo-inositol 2-dehydrogenase / D-chiro-inositol 1-dehydrogenase: UFO1_1237, UFO1_3145, UFO1_3150, UFO1_3161, UFO1_4613.
2,4,6/3,5-Pentahydroxycyclohexanone <=> 3D-3,5/4-Trihydroxycyclohexane-1,2-dione. 2,4,6/3,5-Pentahydroxycyclohexanone <=> 3D-3,5/4-Trihydroxycyclohexane-1,2-dione + H2O (R02782, EC 4.2.1.44). Catalysed by inosose dehydratase: UFO1_3165.
3D-3,5/4-Trihydroxycyclohexane-1,2-dione <=> 5-Deoxy-D-glucuronate. 3D-3,5/4-Trihydroxycyclohexane-1,2-dione + H2O <=> 5-Deoxy-D-glucuronate (R08603, EC 3.7.1.22). Catalysed by 3D-(3,5/4)-trihydroxycyclohexane-1,2-dione acylhydrolase (decyclizing): UFO1_3164.
5-Deoxy-D-glucuronate <=> 2-Deoxy-5-keto-D-gluconic acid (R08503, EC 5.3.1.30). Catalysed by 5-deoxy-glucuronate isomerase: UFO1_3166.
3-Dehydro-scyllo-inosose <=> 5-Dehydro-L-gluconate. 3-Dehydro-scyllo-inosose + H2O <=> 5-Dehydro-L-gluconate (R11771, EC 3.7.1.-). Catalysed by 3-dehydro-scyllo-inosose hydrolase: UFO1_1232.
Menaquinone <=> Menaquinol. Menaquinone + H+ + NADH <=> Menaquinol + NAD+ (R02964, EC 1.6.5.2). Catalysed by NAD(P)H dehydrogenase (quinone): UFO1_3553.
2-Polyprenyl-6-methoxy-1,4-benzoquinone <=> 2-Polyprenyl-3-methyl-6-methoxy-1,4-benzoquinone. 2-Polyprenyl-6-methoxy-1,4-benzoquinone + S-Adenosyl-L-methionine <=> 2-Polyprenyl-3-methyl-6-methoxy-1,4-benzoquinone + S-Adenosyl-L-homocysteine (R08774). Catalysed by demethylmenaquinone methyltransferase / 2-methoxy-6-polyprenyl-1,4-benzoquinol methylase: UFO1_4736.
Links Ubiquinol and Ubiquinone. 2 Ubiquinol + Oxygen + 4 H+ <=> 2 Ubiquinone + 2 H2O + 4 H+ (R11325, EC 7.1.1.7). Catalysed by cytochrome bd ubiquinol oxidase subunit I: UFO1_4373; cytochrome bd ubiquinol oxidase subunit II: UFO1_4372.
Carboxynorspermidine <=> Norspermidine. Carboxynorspermidine <=> Norspermidine + CO2 (R09082, EC 4.1.1.96). Catalysed by carboxynorspermidine decarboxylase: UFO1_0330.
meso-2,6-Diaminoheptanedioate <=> UDP-N-acetylmuramoyl-L-alanyl-gamma-D-glutamyl-meso-2,6-diaminopimelate. ATP + UDP-N-acetylmuramoyl-L-alanyl-D-glutamate + meso-2,6-Diaminoheptanedioate <=> ADP + Orthophosphate + UDP-N-acetylmuramoyl-L-alanyl-gamma-D-glutamyl-meso-2,6-diaminopimelate (R02788, EC 6.3.2.13). Catalysed by UDP-N-acetylmuramoyl-L-alanyl-D-glutamate--2,6-diaminopimelate ligase: UFO1_2520.
UDP-N-acetylmuramoyl-L-alanyl-gamma-D-glutamyl-meso-2,6-diaminopimelate <=> UDP-N-acetylmuramoyl-L-alanyl-D-glutamyl-6-carboxy-L-lysyl-D-alanyl-D-alanine. ATP + UDP-N-acetylmuramoyl-L-alanyl-gamma-D-glutamyl-meso-2,6-diaminopimelate + D-Alanyl-D-alanine <=> ADP + Orthophosphate + UDP-N-acetylmuramoyl-L-alanyl-D-glutamyl-6-carboxy-L-lysyl-D-alanyl-D-alanine (R04617, EC 6.3.2.10). Catalysed by UDP-N-acetylmuramoyl-tripeptide--D-alanyl-D-alanine ligase: UFO1_2519.
UDP-N-acetylmuramoyl-L-alanyl-D-glutamyl-6-carboxy-L-lysyl-D-alanyl-D-alanine <=> Undecaprenyl-diphospho-N-acetylmuramoyl-L-alanyl-D-glutamyl-meso-2,6-diaminopimeloyl-D-alanyl-D-alanine. UDP-N-acetylmuramoyl-L-alanyl-D-glutamyl-6-carboxy-L-lysyl-D-alanyl-D-alanine + di-trans,poly-cis-Undecaprenyl phosphate <=> UMP + Undecaprenyl-diphospho-N-acetylmuramoyl-L-alanyl-D-glutamyl-meso-2,6-diaminopimeloyl-D-alanyl-D-alanine (R05630, EC 2.7.8.13). Catalysed by phospho-N-acetylmuramoyl-pentapeptide-transferase: UFO1_2518.
Undecaprenyl-diphospho-N-acetylmuramoyl-L-alanyl-D-glutamyl-meso-2,6-diaminopimeloyl-D-alanyl-D-alanine <=> Undecaprenyl-diphospho-N-acetylmuramoyl-(N-acetylglucosamine)-L-alanyl-D-glutamyl-meso-2,6-diaminopimeloyl-D-alanyl-D-alanine. Undecaprenyl-diphospho-N-acetylmuramoyl-L-alanyl-D-glutamyl-meso-2,6-diaminopimeloyl-D-alanyl-D-alanine + UDP-N-acetyl-alpha-D-glucosamine <=> Undecaprenyl-diphospho-N-acetylmuramoyl-(N-acetylglucosamine)-L-alanyl-D-glutamyl-meso-2,6-diaminopimeloyl-D-alanyl-D-alanine + UDP (R05032, EC 2.4.1.227). Catalysed by UDP-N-acetylglucosamine--N-acetylmuramyl-(pentapeptide) pyrophosphoryl-undecaprenol N-acetylglucosamine transferase: UFO1_2515.
Sucrose <=> D-Glucose + D-Fructose. Sucrose + H2O <=> D-Fructose + D-Glucose (R00801, EC 3.2.1.20). Catalysed by alpha-glucosidase: UFO1_0689, UFO1_3578.
alpha,alpha'-Trehalose 6-phosphate <=> D-Glucose. H2O + alpha,alpha'-Trehalose 6-phosphate <=> D-Glucose + D-Glucose 6-phosphate (R00837, EC 3.2.1.122). Catalysed by maltose-6'-phosphate glucosidase: UFO1_3574.
Cellulose <=> Cellodextrin. Cellulose + H2O <=> Cellulose + Cellodextrin (R11307, EC 3.2.1.4). Catalysed by endoglucanase: UFO1_3676.
Cellodextrin <=> Cellobiose (R11308, EC 3.2.1.4). Catalysed by endoglucanase: UFO1_3676.
D-Glucarate <=> 5-Dehydro-4-deoxy-D-glucarate. D-Glucarate <=> 5-Dehydro-4-deoxy-D-glucarate + H2O (R02752, EC 4.2.1.40). Catalysed by glucarate dehydratase: UFO1_4666, UFO1_4668.
D-Glucarate <=> 2-Dehydro-3-deoxy-D-glucarate. D-Glucarate <=> 2-Dehydro-3-deoxy-D-glucarate + H2O (R08056, EC 4.2.1.40). Catalysed by glucarate dehydratase: UFO1_4666, UFO1_4668.
3-Dehydro-L-gulonate <=> (4R,5S)-4,5,6-Trihydroxy-2,3-dioxohexanoate. 3-Dehydro-L-gulonate + NAD+ <=> (4R,5S)-4,5,6-Trihydroxy-2,3-dioxohexanoate + NADH + H+ (R02637, EC 1.1.1.130). Catalysed by 3-dehydro-L-gulonate 2-dehydrogenase: UFO1_3871.
3-Dehydro-L-gulonate <=> (4R,5S)-4,5,6-Trihydroxy-2,3-dioxohexanoate. 3-Dehydro-L-gulonate + NADP+ <=> (4R,5S)-4,5,6-Trihydroxy-2,3-dioxohexanoate + NADPH + H+ (R02639, EC 1.1.1.130). Catalysed by 3-dehydro-L-gulonate 2-dehydrogenase: UFO1_3871.
L-Xylulose <=> L-Xylulose 1-phosphate. ATP + L-Xylulose <=> ADP + L-Xylulose 1-phosphate (R01902, EC 2.7.1.5). Catalysed by rhamnulokinase: UFO1_0892, UFO1_2983.
L-Xylulose 1-phosphate <=> Glycolaldehyde. L-Xylulose 1-phosphate <=> Glycerone phosphate + Glycolaldehyde (R01785, EC 4.1.2.19). Catalysed by rhamnulose-1-phosphate aldolase: UFO1_0894.
L-Arabinose <=> L-Ribulose (R01761, EC 5.3.1.4). Catalysed by L-arabinose isomerase: UFO1_3750.
O-Succinyl-L-homoserine <=> 2-Oxobutanoate. O-Succinyl-L-homoserine + H2O <=> 2-Oxobutanoate + Succinate + Ammonia (R00999, EC 2.5.1.48). Catalysed by cystathionine gamma-synthase: UFO1_0916, UFO1_1357.
O-Succinyl-L-homoserine <=> L-Homocysteine. O-Succinyl-L-homoserine + Hydrogen sulfide <=> L-Homocysteine + Succinate (R01288, EC 2.5.1.48). Catalysed by cystathionine gamma-synthase: UFO1_0916, UFO1_1357.
3-Hydroxyanthranilate <=> Cinnavalininate. 2 3-Hydroxyanthranilate + 4 Oxygen <=> Cinnavalininate + 2 Superoxide + 2 Hydrogen peroxide + 2 H+ (R02670, EC 1.11.1.6). Catalysed by catalase: UFO1_1192.
Nicotinate D-ribonucleotide <=> Nicotinate. Nicotinate D-ribonucleotide + Diphosphate + ADP + Orthophosphate <=> Nicotinate + 5-Phospho-alpha-D-ribose 1-diphosphate + ATP + H2O + H+ (R01724, EC 6.3.4.21). Catalysed by nicotinate phosphoribosyltransferase: UFO1_2745.
Nicotinate D-ribonucleotide <=> Deamino-NAD+. Deamino-NAD+ + H2O <=> AMP + Nicotinate D-ribonucleotide (R03004, EC 3.6.1.22). Catalysed by NAD+ diphosphatase: UFO1_1831.
Nicotinate D-ribonucleotide <=> Nicotinate D-ribonucleoside. Nicotinate D-ribonucleotide + H2O <=> Nicotinate D-ribonucleoside + Orthophosphate (R03346, EC 3.1.3.5). Catalysed by 5'-nucleotidase: UFO1_3592; 5'/3'-nucleotidase: UFO1_2357.
Nicotinate D-ribonucleoside <=> Nicotinate. Nicotinate D-ribonucleoside + Orthophosphate <=> Nicotinate + alpha-D-Ribose 1-phosphate + H+ (R02295, EC 2.4.2.1). Catalysed by purine-nucleoside phosphorylase: UFO1_1342; purine-nucleoside phosphorylase: UFO1_1301.
NAD+ <=> NADP+. ATP + NAD+ <=> ADP + NADP+ (R00104, EC 2.7.1.23). Catalysed by NAD+ kinase: UFO1_1961.
dGDP <=> dGTP. dGTP + Pyruvate <=> dGDP + Phosphoenolpyruvate (R01858, EC 2.7.1.40). Catalysed by pyruvate kinase: UFO1_1563, UFO1_4011, UFO1_4020.
dGDP <=> dGMP. ATP + dGMP <=> ADP + dGDP (R02090, EC 2.7.4.8). Catalysed by guanylate kinase: UFO1_2318, UFO1_2396, UFO1_4329.
dCDP <=> dCMP. ATP + dCMP <=> ADP + dCDP (R01665, EC 2.7.4.25). Catalysed by CMP/dCMP kinase: UFO1_2021.
4-Methyl-2-oxopentanoate <=> L-Leucine. L-Leucine + H2O + NAD+ <=> 4-Methyl-2-oxopentanoate + Ammonia + NADH + H+ (R01088, EC 1.4.1.9). Catalysed by leucine dehydrogenase: UFO1_3589.
L-Alanine <=> Pyruvate. L-Alanine + NAD+ + H2O <=> Pyruvate + Ammonia + NADH + H+ (R00396, EC 1.4.1.1). Catalysed by alanine dehydrogenase: UFO1_3962, UFO1_4704.
L-Alanine <=> D-Alanine (R00401, EC 5.1.1.1). Catalysed by alanine racemase: UFO1_4710.
D-Arginine <=> 5-Guanidino-2-oxopentanoate. D-Arginine + 2-Oxo acid <=> 5-Guanidino-2-oxopentanoate + D-Amino acid (R02924, EC 2.6.1.21). Catalysed by D-alanine transaminase: UFO1_1566.
Indole <=> L-Tryptophan. L-Tryptophan + H2O <=> Indole + Pyruvate + Ammonia (R00673, EC 4.1.99.1). Catalysed by tryptophanase: UFO1_0888.
Indole <=> L-Tryptophan. L-Serine + Indole <=> L-Tryptophan + H2O (R00674, EC 4.2.1.20). Catalysed by tryptophan synthase alpha chain: UFO1_2794; tryptophan synthase beta chain: UFO1_2795.
Pyridoxal phosphate <=> Pyridoxamine phosphate. Pyridoxamine phosphate + H2O + Oxygen <=> Pyridoxal phosphate + Ammonia + Hydrogen peroxide (R00277, EC 1.4.3.5). Catalysed by pyridoxamine 5'-phosphate oxidase: UFO1_2854.
Pyridoxamine phosphate <=> Pyridoxamine. ATP + Pyridoxamine <=> ADP + Pyridoxamine phosphate (R02493, EC 2.7.1.35). Catalysed by pyridoxine kinase: UFO1_1451, UFO1_3746.
D-Gluconic acid <=> 6-Phospho-D-gluconate. ATP + D-Gluconic acid <=> ADP + 6-Phospho-D-gluconate (R01737, EC 2.7.1.12). Catalysed by gluconokinase: UFO1_4784.
2-Dehydro-3-deoxy-D-gluconate <=> (4S)-4,6-Dihydroxy-2,5-dioxohexanoate. 2-Dehydro-3-deoxy-D-gluconate + NAD+ <=> (4S)-4,6-Dihydroxy-2,5-dioxohexanoate + NADH + H+ (R01542, EC 1.1.1.127). Catalysed by 2-dehydro-3-deoxy-D-gluconate 5-dehydrogenase: UFO1_3557, UFO1_3804.
Thymine <=> Thymidine. Thymidine + Orthophosphate <=> Thymine + 2-Deoxy-D-ribose 1-phosphate (R01570, EC 2.4.2.2). Catalysed by pyrimidine-nucleoside phosphorylase: UFO1_1971; purine/pyrimidine-nucleoside phosphorylase: UFO1_3715.
dTTP <=> dTMP. dTTP + H2O <=> dTMP + Diphosphate (R11323, EC 3.6.1.-). Catalysed by nucleoside triphosphate pyrophosphatase: UFO1_2946.
Thymidine <=> dTMP. dTMP + H2O <=> Thymidine + Orthophosphate (R01569, EC 3.1.3.5). Catalysed by 5'-nucleotidase: UFO1_3592; 5'/3'-nucleotidase: UFO1_2357.
7,8-Diaminononanoate <=> 8-Amino-7-(carboxyamino)nonanoate. 7,8-Diaminononanoate + CO2 <=> 8-Amino-7-(carboxyamino)nonanoate (R12933, EC 6.3.3.3). Catalysed by dethiobiotin synthetase: UFO1_4051.
Biotin <=> Biotinyl-5'-AMP. ATP + Biotin <=> Diphosphate + Biotinyl-5'-AMP (R01074, EC 6.3.4.15). Catalysed by BirA family transcriptional regulator, biotin operon repressor / biotin---[acetyl-CoA-carboxylase] ligase: UFO1_0504.
Biotinyl-5'-AMP <=> Holo-[carboxylase]. Biotinyl-5'-AMP + Apo-[carboxylase] <=> AMP + Holo-[carboxylase] (R05145, EC 6.3.4.15). Catalysed by BirA family transcriptional regulator, biotin operon repressor / biotin---[acetyl-CoA-carboxylase] ligase: UFO1_0504.
Allantoate <=> (S)-Ureidoglycine. Allantoate + H2O <=> (S)-Ureidoglycine + Ammonia + CO2 (R02423, EC 3.5.3.9). Catalysed by allantoate deiminase: UFO1_0274.
(S)-Ureidoglycine <=> (S)-Ureidoglycolate. (S)-Ureidoglycine + H2O <=> (S)-Ureidoglycolate + Ammonia (R05554, EC 3.5.3.26). Catalysed by (S)-ureidoglycine aminohydrolase: UFO1_0276.
HCO3- <=> CO2. HCO3- + H+ <=> CO2 + H2O (R10092, EC 4.2.1.1). Catalysed by carbonic anhydrase: UFO1_0115, UFO1_0831, UFO1_3414, UFO1_4008.
(S)-Ureidoglycolate <=> Oxalureate. (S)-Ureidoglycolate + NAD+ <=> Oxalureate + NADH + H+ (R02935, EC 1.1.1.350). Catalysed by ureidoglycolate dehydrogenase (NAD+): UFO1_0268.
(S)-Ureidoglycolate <=> Oxalureate. (S)-Ureidoglycolate + NADP+ <=> Oxalureate + NADPH + H+ (R02936, EC 1.1.1.154). Catalysed by ureidoglycolate dehydrogenase (NAD+): UFO1_0268.
(S)-Ureidoglycine <=> Glycine. (S)-Ureidoglycine + Glyoxylate <=> Glycine + Oxalureate (R10908, EC 2.6.1.112). Catalysed by (S)-ureidoglycine---glyoxylate transaminase: UFO1_0278.
Starch <=> Dextrin. Starch <=> Dextrin + Maltose (R02112, EC 3.2.1.133). Catalysed by cyclomaltodextrinase / maltogenic alpha-amylase / neopullulanase: UFO1_3575.
Cyclomaltodextrin <=> Maltodextrin. Cyclomaltodextrin + H2O <=> Maltodextrin (R03122, EC 3.2.1.54). Catalysed by cyclomaltodextrinase / maltogenic alpha-amylase / neopullulanase: UFO1_3575.
Maltodextrin <=> Maltose. Maltodextrin + H2O <=> Maltose (R11262, EC 3.2.1.133). Catalysed by cyclomaltodextrinase / maltogenic alpha-amylase / neopullulanase: UFO1_3575.
Maltose <=> D-Glucose. Maltose + H2O <=> 2 D-Glucose (R00028, EC 3.2.1.20). Catalysed by alpha-glucosidase: UFO1_0689, UFO1_3578.
S-Adenosyl-L-homocysteine <=> S-Inosyl-L-homocysteine. S-Adenosyl-L-homocysteine + H2O <=> S-Inosyl-L-homocysteine + Ammonia (R00193, EC 3.5.4.28). Catalysed by 5-methylthioadenosine/S-adenosylhomocysteine deaminase: UFO1_1832, UFO1_2350.
Tetrahydrobiopterin <=> 7,8-Dihydrobiopterin. Tetrahydrobiopterin + NADP+ <=> 7,8-Dihydrobiopterin + NADPH + H+ (R11765, EC 1.5.1.3). Catalysed by dihydrofolate reductase: UFO1_0352.
(2S)-3-Sulfolactaldehyde <=> (S)-3-Sulfolactate. (2S)-3-Sulfolactaldehyde + NAD+ + H2O <=> (S)-3-Sulfolactate + NADH + H+ (R11677, EC 1.2.1.97). Catalysed by 3-sulfolactaldehyde dehydrogenase: UFO1_0821.
Reduced FMN <=> FMN. Reduced FMN + NADP+ <=> FMN + NADPH + H+ (R05706, EC 1.5.1.39). Catalysed by FMN reductase [NAD(P)H]: UFO1_1217.
Reduced FMN <=> Prenylated FMNH2. Dimethylallyl phosphate + Reduced FMN <=> Prenylated FMNH2 + Orthophosphate (R11225, EC 2.5.1.129). Catalysed by flavin prenyltransferase: UFO1_2088.
L-Ribulose 5-phosphate <=> L-Ribulose. ATP + L-Ribulose <=> ADP + L-Ribulose 5-phosphate (R02439, EC 2.7.1.16). Catalysed by L-ribulokinase: UFO1_3751.
Methylamine <=> N-Methyl-L-glutamate. Methylamine + L-Glutamate <=> Ammonia + N-Methyl-L-glutamate (R01586, EC 2.1.1.21). Catalysed by methylamine---glutamate N-methyltransferase subunit C: UFO1_1517, UFO1_4756.
Molybdoenzyme molybdenum cofactor <=> Cytidylyl molybdenum cofactor. Molybdoenzyme molybdenum cofactor + CTP <=> Cytidylyl molybdenum cofactor + Diphosphate (R11582, EC 2.7.7.76). Catalysed by molybdenum cofactor cytidylyltransferase: UFO1_1850.
5-Oxoproline <=> L-Glutamate. ATP + 5-Oxoproline + 2 H2O <=> ADP + Orthophosphate + L-Glutamate (R00251, EC 3.5.2.9). Catalysed by 5-oxoprolinase (ATP-hydrolysing) subunit A: UFO1_2735.
Propanoate <=> Propanoyl phosphate. ATP + Propanoate <=> ADP + Propanoyl phosphate (R01353, EC 2.7.2.1). Catalysed by acetate kinase: UFO1_2057.
D-Tagatose 6-phosphate <=> D-Tagatose 1,6-bisphosphate. D-Tagatose 6-phosphate + ATP <=> D-Tagatose 1,6-bisphosphate + ADP (R03236, EC 2.7.1.11, 2.7.1.144). Catalysed by 6-phosphofructokinase 1: UFO1_0105, UFO1_1082, UFO1_3929; tagatose 6-phosphate kinase: UFO1_2982; ATP-dependent phosphofructokinase / diphosphate-dependent phosphofructokinase: UFO1_0080, UFO1_0549, UFO1_0973.
D-Tagatose 1,6-bisphosphate <=> D-Glyceraldehyde 3-phosphate. D-Tagatose 1,6-bisphosphate <=> Glycerone phosphate + D-Glyceraldehyde 3-phosphate (R01069, EC 4.1.2.40). Catalysed by tagatose 1,6-diphosphate aldolase GatY/KbaY: UFO1_0113, UFO1_2986.
D-Tagatose 6-phosphate <=> D-Tagatose 1,6-bisphosphate. CTP + D-Tagatose 6-phosphate <=> CDP + D-Tagatose 1,6-bisphosphate (R03237, EC 2.7.1.11). Catalysed by 6-phosphofructokinase 1: UFO1_0105, UFO1_1082, UFO1_3929.
D-Tagatose 6-phosphate <=> D-Tagatose 1,6-bisphosphate. UTP + D-Tagatose 6-phosphate <=> UDP + D-Tagatose 1,6-bisphosphate (R03238, EC 2.7.1.11). Catalysed by 6-phosphofructokinase 1: UFO1_0105, UFO1_1082, UFO1_3929.
D-Tagatose 6-phosphate <=> D-Tagatose 1,6-bisphosphate. ITP + D-Tagatose 6-phosphate <=> IDP + D-Tagatose 1,6-bisphosphate (R03239, EC 2.7.1.11). Catalysed by 6-phosphofructokinase 1: UFO1_0105, UFO1_1082, UFO1_3929.
Glycerone <=> Glycerone phosphate. Phosphoenolpyruvate + Glycerone <=> Pyruvate + Glycerone phosphate (R01012, EC 2.7.1.121). Catalysed by phosphoenolpyruvate---glycerone phosphotransferase subunit DhaK: UFO1_0518; phosphoenolpyruvate---glycerone phosphotransferase subunit DhaL: UFO1_0519; phosphoenolpyruvate---glycerone phosphotransferase subunit DhaM: UFO1_0520.
Glycerone <=> Glycerol. Glycerol + NAD+ <=> Glycerone + NADH + H+ (R01034, EC 1.1.1.6). Catalysed by glycerol dehydrogenase: UFO1_1436.
Putrescine <=> 4-Aminobutyraldehyde. Putrescine + 2-Oxoglutarate <=> 4-Aminobutyraldehyde + L-Glutamate (R01155, EC 2.6.1.82). Catalysed by putrescine aminotransferase: UFO1_0143, UFO1_2039.
Carboxyspermidine <=> Spermidine. Carboxyspermidine <=> Spermidine + CO2 (R09081, EC 4.1.1.96). Catalysed by carboxynorspermidine decarboxylase: UFO1_0330.
3,4-Dihydroxymandelaldehyde <=> 3,4-Dihydroxyphenylethyleneglycol. 3,4-Dihydroxyphenylethyleneglycol + NAD+ <=> 3,4-Dihydroxymandelaldehyde + NADH + H+ (R04880, EC 1.1.1.1). Catalysed by alcohol dehydrogenase: UFO1_1105.
L-Glutamate 5-semialdehyde <=> L-Glutamate. L-Glutamate 5-semialdehyde + NAD+ + H2O <=> L-Glutamate + NADH + H+ (R00245, EC 1.2.1.88). Catalysed by 1-pyrroline-5-carboxylate dehydrogenase: UFO1_3180.
3'-Phosphoadenylyl sulfate <=> Adenylyl sulfate. 3'-Phosphoadenylyl sulfate + H2O <=> Adenylyl sulfate + Orthophosphate (R00508, EC 3.1.3.7). Catalysed by bifunctional oligoribonuclease and PAP phosphatase NrnA: UFO1_2198.
Galactitol <=> Galactitol 1-phosphate. Galactitol + Protein N(pi)-phospho-L-histidine <=> Galactitol 1-phosphate + Protein histidine (R05570, EC 2.7.1.200). Catalysed by galactitol PTS system EIIA component: UFO1_0359, UFO1_3938, UFO1_4503; galactitol PTS system EIIB component: UFO1_0361, UFO1_3937, UFO1_4504; galactitol PTS system EIIC component: UFO1_0362, UFO1_0828, UFO1_3936, UFO1_4505.
D-Galactose <=> D-Tagatose (R13545, EC 5.3.1.4). Catalysed by L-arabinose isomerase: UFO1_3750.
Arabinan <=> L-Arabinose. Arabinan + H2O <=> Arabinan + L-Arabinose (R01762, EC 3.2.1.55). Catalysed by alpha-L-arabinofuranosidase: UFO1_0933.
sn-Glycerol 3-phosphate <=> Glycerone phosphate. sn-Glycerol 3-phosphate + NAD+ <=> Glycerone phosphate + NADH + H+ (R00842, EC 1.1.1.94). Catalysed by glycerol-3-phosphate dehydrogenase (NAD(P)+): UFO1_4587.
sn-Glycerol 3-phosphate <=> Glycerone phosphate. sn-Glycerol 3-phosphate + NADP+ <=> Glycerone phosphate + NADPH + H+ (R00844, EC 1.1.1.94). Catalysed by glycerol-3-phosphate dehydrogenase (NAD(P)+): UFO1_4587.
sn-Glycerol 3-phosphate <=> Glycerol. ATP + Glycerol <=> ADP + sn-Glycerol 3-phosphate (R00847, EC 2.7.1.30). Catalysed by glycerol kinase: UFO1_1798, UFO1_4025.
sn-Glycerol 3-phosphate <=> Glycerone phosphate. sn-Glycerol 3-phosphate + FAD <=> Glycerone phosphate + FADH2 (R00848, EC 1.1.5.3). Catalysed by glycerol-3-phosphate dehydrogenase: UFO1_1351; glycerol-3-phosphate dehydrogenase subunit B: UFO1_4023; glycerol-3-phosphate dehydrogenase subunit C: UFO1_4022.
sn-Glycerol 3-phosphate <=> 1-Acyl-sn-glycerol 3-phosphate. Acyl phosphate + sn-Glycerol 3-phosphate <=> 1-Acyl-sn-glycerol 3-phosphate + Orthophosphate (R12241, EC 2.3.1.275). Catalysed by acyl phosphate:glycerol-3-phosphate acyltransferase: UFO1_2030.
1,2-Diacyl-sn-glycerol <=> 3-D-Glucosyl-1,2-diacylglycerol. UDP-glucose + 1,2-Diacyl-sn-glycerol <=> UDP + 3-D-Glucosyl-1,2-diacylglycerol (R02689, EC 2.4.1.315). Catalysed by processive 1,2-diacylglycerol beta-glucosyltransferase: UFO1_2592, UFO1_3704.
